# Biosynthesis of cofactors - Chlamydia trachomatis E/C599
KEGG pathway ctec01240
Organism: Chlamydia trachomatis E/C599 (Prokaryotes > Bacteria > Chlamydiota > Chlamydia)
Projected from a reference pathway through KEGG orthologs, so not all of it need apply to this organism.
Class: Pathway map

Heme biosynthesis, plants and bacteria, glutamate => heme (module M00121, complete in this genome)
1) L-Glutamate => L-Glutamyl-tRNA(Glu). tRNA(Glu) + L-Glutamate + ATP <=> L-Glutamyl-tRNA(Glu) + Diphosphate + AMP (R05578, EC 6.1.1.17). Catalysed by glutamyl-tRNA synthetase: gltX (EC599_4601).
2) L-Glutamyl-tRNA(Glu) => (S)-4-Amino-5-oxopentanoate. L-Glutamyl-tRNA(Glu) + NADPH + H+ <=> (S)-4-Amino-5-oxopentanoate + tRNA(Glu) + NADP+ (R04109, EC 1.2.1.70). Catalysed by glutamyl-tRNA reductase: hemA (EC599_6871).
3) (S)-4-Amino-5-oxopentanoate => 5-Aminolevulinate. 5-Aminolevulinate <=> (S)-4-Amino-5-oxopentanoate (R02272, EC 5.4.3.8). Catalysed by glutamate-1-semialdehyde 2,1-aminomutase: hemL (EC599_2121).
4) 5-Aminolevulinate => Porphobilinogen. 2 5-Aminolevulinate <=> Porphobilinogen + 2 H2O (R00036, EC 4.2.1.24). Catalysed by porphobilinogen synthase: hemB (EC599_6561).
5) Porphobilinogen => Hydroxymethylbilane. 4 Porphobilinogen + H2O <=> Hydroxymethylbilane + 4 Ammonia (R00084, EC 2.5.1.61). Catalysed by hydroxymethylbilane synthase: hemC (EC599_3051).
6) Hydroxymethylbilane => Uroporphyrinogen III. Hydroxymethylbilane <=> Uroporphyrinogen III + H2O (R03165, EC 4.2.1.75). Catalysed by uroporphyrinogen-III synthase: EC599_4471.
7) Uroporphyrinogen III => Coproporphyrinogen III. Uroporphyrinogen III <=> Coproporphyrinogen III + 4 CO2 (R03197, EC 4.1.1.37). Catalysed by uroporphyrinogen decarboxylase: hemE (EC599_7821).
8) Coproporphyrinogen III => Protoporphyrinogen IX. Coproporphyrinogen III + 2 S-Adenosyl-L-methionine <=> Protoporphyrinogen IX + 2 CO2 + 2 L-Methionine + 2 5'-Deoxyadenosine (R06895, EC 1.3.98.3). Catalysed by oxygen-independent coproporphyrinogen III oxidase: hemN_1 (EC599_7811).
9) Protoporphyrinogen IX => Protoporphyrin. Protoporphyrinogen IX + 3 Oxygen <=> Protoporphyrin + 3 Hydrogen peroxide (R03222, EC 1.3.3.4). Catalysed by protoporphyrinogen/coproporphyrinogen III oxidase: hemG (EC599_7801).
10) Protoporphyrin => Heme. Protoporphyrin + Fe2+ <=> Heme + 2 H+ (R00310, EC 4.98.1.1). Catalysed by protoporphyrin/coproporphyrin ferrochelatase: hemZ (EC599_5031).

Tetrahydrofolate biosynthesis, mediated by ribA and trpF, GTP => THF (module M00840, complete in this genome)
1) GTP => 2,5-Diamino-6-(5-phospho-D-ribosylamino)pyrimidin-4(3H)-one. GTP + 4 H2O <=> Formate + 2,5-Diamino-6-(5-phospho-D-ribosylamino)pyrimidin-4(3H)-one + 2 Orthophosphate (R00425, EC 3.5.4.25). Catalysed by 3,4-dihydroxy 2-butanone 4-phosphate synthase / GTP cyclohydrolase II: ribA (EC599_7611).
2) 2,5-Diamino-6-(5-phospho-D-ribosylamino)pyrimidin-4(3H)-one => Dihydroneopterin phosphate. 2,5-Diamino-6-(5-phospho-D-ribosylamino)pyrimidin-4(3H)-one <=> Dihydroneopterin phosphate + H2O (R11072, EC 4.2.1.160). Catalysed by 2,5-diamino-6-(5-phospho-D-ribosylamino)pyrimidin-4(3H)-one isomerase/dehydratase: trpC (EC599_3351).
3) Dihydroneopterin phosphate => 7,8-Dihydroneopterin. Reaction R04621. No gene is listed for this step.
4) 7,8-Dihydroneopterin => 6-(Hydroxymethyl)-7,8-dihydropterin. 7,8-Dihydroneopterin <=> Glycolaldehyde + 6-(Hydroxymethyl)-7,8-dihydropterin (R03504, EC 4.1.2.25). Catalysed by 7,8-dihydroneopterin aldolase/epimerase/oxygenase: folX (EC599_6361).
5) 6-(Hydroxymethyl)-7,8-dihydropterin => 6-Hydroxymethyl-7,8-dihydropterin diphosphate. ATP + 6-(Hydroxymethyl)-7,8-dihydropterin <=> AMP + 6-Hydroxymethyl-7,8-dihydropterin diphosphate (R03503, EC 2.7.6.3). Catalysed by 2-amino-4-hydroxy-6-hydroxymethyldihydropteridine diphosphokinase / dihydropteroate synthase: folP (EC599_6351).
6) From the product of step 4: 6-(Hydroxymethyl)-7,8-dihydropterin => Dihydropteroate. 6-(Hydroxymethyl)-7,8-dihydropterin + 4-Aminobenzoate <=> Dihydropteroate + H2O (R03066, EC 2.5.1.15). Catalysed by 2-amino-4-hydroxy-6-hydroxymethyldihydropteridine diphosphokinase / dihydropteroate synthase: folP.
7) From the product of step 5: 6-Hydroxymethyl-7,8-dihydropterin diphosphate => Dihydropteroate. 6-Hydroxymethyl-7,8-dihydropterin diphosphate + 4-Aminobenzoate <=> Diphosphate + Dihydropteroate (R03067, EC 2.5.1.15). Catalysed by 2-amino-4-hydroxy-6-hydroxymethyldihydropteridine diphosphokinase / dihydropteroate synthase: folP.
8) Dihydropteroate => Dihydrofolate. ATP + Dihydropteroate + L-Glutamate <=> ADP + Orthophosphate + Dihydrofolate (R02237, EC 6.3.2.12, 6.3.2.17). Catalysed by dihydrofolate synthase / folylpolyglutamate synthase: EC599_6331.
9) Dihydrofolate <=> Tetrahydrofolate. Tetrahydrofolate + NAD+ <=> Dihydrofolate + NADH + H+ (R00936, EC 1.5.1.3). Catalysed by dihydrofolate reductase: folA (EC599_6341). Alternatively: Tetrahydrofolate + NADP+ <=> Dihydrofolate + NADPH + H+ (R00939, EC 1.5.1.3). Catalysed by dihydrofolate reductase: folA.

Pyrimidine ribonucleotide biosynthesis, UMP => UDP/UTP,CDP/CTP (module M00052, complete in this genome)
1) UMP <=> UDP. ATP + UMP <=> ADP + UDP (R00158, EC 2.7.4.22). Catalysed by uridylate kinase: pyrH (EC599_7061).
2) UDP <=> UTP. ATP + UDP <=> ADP + UTP (R00156, EC 2.7.4.6). Catalysed by nucleoside-diphosphate kinase: ndk (EC599_5201).
3) UTP => CTP. ATP + UTP + Ammonia <=> ADP + Orthophosphate + CTP (R00571, EC 6.3.4.2). Catalysed by CTP synthase: pyrG (EC599_1851). Alternatively: ATP + UTP + L-Glutamine + H2O <=> ADP + Orthophosphate + CTP + L-Glutamate (R00573, EC 6.3.4.2). Catalysed by CTP synthase: pyrG.
4) CTP <=> CDP. ATP + CDP <=> ADP + CTP (R00570, EC 2.7.4.6). Catalysed by nucleoside-diphosphate kinase: ndk.

Riboflavin biosynthesis, plants and bacteria, GTP => riboflavin/FMN/FAD (module M00125, partly present)
1) GTP => 2,5-Diamino-6-(5-phospho-D-ribosylamino)pyrimidin-4(3H)-one. Reaction R00425 (ribA), as in step 1 of module M00840.
2) 2,5-Diamino-6-(5-phospho-D-ribosylamino)pyrimidin-4(3H)-one => 5-Amino-6-(5'-phosphoribosylamino)uracil. 2,5-Diamino-6-(5-phospho-D-ribosylamino)pyrimidin-4(3H)-one + H2O <=> 5-Amino-6-(5'-phosphoribosylamino)uracil + Ammonia (R03459, EC 3.5.4.26). Catalysed by diaminohydroxyphosphoribosylaminopyrimidine deaminase / 5-amino-6-(5-phosphoribosylamino)uracil reductase: ribD (EC599_7601).
3) 5-Amino-6-(5'-phosphoribosylamino)uracil => 5-Amino-6-(5'-phospho-D-ribitylamino)uracil. 5-Amino-6-(5'-phospho-D-ribitylamino)uracil + NADP+ <=> 5-Amino-6-(5'-phosphoribosylamino)uracil + NADPH + H+ (R03458, EC 1.1.1.193). Catalysed by diaminohydroxyphosphoribosylaminopyrimidine deaminase / 5-amino-6-(5-phosphoribosylamino)uracil reductase: ribD.
4) 5-Amino-6-(5'-phospho-D-ribitylamino)uracil => 5-Amino-6-(1-D-ribitylamino)uracil. Reaction R07280. No gene is listed for this step.
5) New starting compound: D-Ribulose 5-phosphate => L-3,4-Dihydroxybutan-2-one 4-phosphate. D-Ribulose 5-phosphate <=> L-3,4-Dihydroxybutan-2-one 4-phosphate + Formate (R07281, EC 4.1.99.12). Catalysed by 3,4-dihydroxy 2-butanone 4-phosphate synthase / GTP cyclohydrolase II: ribA.
6) 5-Amino-6-(1-D-ribitylamino)uracil + L-3,4-Dihydroxybutan-2-one 4-phosphate => 6,7-Dimethyl-8-(D-ribityl)lumazine. 5-Amino-6-(1-D-ribitylamino)uracil + L-3,4-Dihydroxybutan-2-one 4-phosphate <=> 6,7-Dimethyl-8-(D-ribityl)lumazine + 2 H2O + Orthophosphate (R04457, EC 2.5.1.78). Catalysed by 6,7-dimethyl-8-ribityllumazine synthase: ribH (EC599_7621).
7) 6,7-Dimethyl-8-(D-ribityl)lumazine => Riboflavin. 2 6,7-Dimethyl-8-(D-ribityl)lumazine <=> Riboflavin + 5-Amino-6-(1-D-ribitylamino)uracil (R00066, EC 2.5.1.9). Catalysed by riboflavin synthase: ribC (EC599_4171).
8) Riboflavin => FMN. ATP + Riboflavin <=> ADP + FMN (R00549, EC 2.7.1.26). Catalysed by riboflavin kinase / FMN adenylyltransferase: ribF (EC599_0961).
9) FMN => FAD. ATP + FMN <=> Diphosphate + FAD (R00161, EC 2.7.7.2). Catalysed by riboflavin kinase / FMN adenylyltransferase: ribF.

Pimeloyl-ACP biosynthesis, BioC-BioH pathway, malonyl-ACP => pimeloyl-ACP (module M00572, partly present)
1) Malonyl-[acyl-carrier protein] => Malonyl-[acp] methyl ester. Reaction R09543. No gene is listed for this step.
2) Malonyl-[acp] methyl ester => 3-Ketoglutaryl-[acp] methyl ester. Malonyl-[acp] methyl ester + Malonyl-[acyl-carrier protein] <=> 3-Ketoglutaryl-[acp] methyl ester + CO2 + Acyl-carrier protein (R10115, EC 2.3.1.179). Catalysed by 3-oxoacyl-[acyl-carrier-protein] synthase II: fabF (EC599_8101).
3) 3-Ketoglutaryl-[acp] methyl ester => 3-Hydroxyglutaryl-[acp] methyl ester. 3-Ketoglutaryl-[acp] methyl ester + NADPH + H+ <=> 3-Hydroxyglutaryl-[acp] methyl ester + NADP+ (R10116, EC 1.1.1.100). Catalysed by 3-oxoacyl-[acyl-carrier protein] reductase: fabG (EC599_2421).
4) 3-Hydroxyglutaryl-[acp] methyl ester => Enoylglutaryl-[acp] methyl ester. 3-Hydroxyglutaryl-[acp] methyl ester <=> Enoylglutaryl-[acp] methyl ester + H2O (R10117, EC 4.2.1.59). Catalysed by 3-hydroxyacyl-[acyl-carrier-protein] dehydratase: fabZ (EC599_5531).
5) Enoylglutaryl-[acp] methyl ester => Glutaryl-[acp] methyl ester. Enoylglutaryl-[acp] methyl ester + NADPH + H+ <=> Glutaryl-[acp] methyl ester + NADP+ (R10118, EC 1.3.1.10). Catalysed by enoyl-[acyl-carrier protein] reductase I: fabI (EC599_1071).
6) Glutaryl-[acp] methyl ester => 3-Ketopimeloyl-[acp] methyl ester. Glutaryl-[acp] methyl ester + Malonyl-[acyl-carrier protein] <=> 3-Ketopimeloyl-[acp] methyl ester + CO2 + Acyl-carrier protein (R10119, EC 2.3.1.179). Catalysed by 3-oxoacyl-[acyl-carrier-protein] synthase II: fabF.
7) 3-Ketopimeloyl-[acp] methyl ester => 3-Hydroxypimeloyl-[acp] methyl ester. 3-Ketopimeloyl-[acp] methyl ester + NADPH + H+ <=> 3-Hydroxypimeloyl-[acp] methyl ester + NADP+ (R10120, EC 1.1.1.100). Catalysed by 3-oxoacyl-[acyl-carrier protein] reductase: fabG.
8) 3-Hydroxypimeloyl-[acp] methyl ester => Enoylpimeloyl-[acp] methyl ester. 3-Hydroxypimeloyl-[acp] methyl ester <=> Enoylpimeloyl-[acp] methyl ester + H2O (R10121, EC 4.2.1.59). Catalysed by 3-hydroxyacyl-[acyl-carrier-protein] dehydratase: fabZ.
9) Enoylpimeloyl-[acp] methyl ester => Pimeloyl-[acyl-carrier protein] methyl ester. Enoylpimeloyl-[acp] methyl ester + NADPH + H+ <=> Pimeloyl-[acyl-carrier protein] methyl ester + NADP+ (R10122, EC 1.3.1.10). Catalysed by enoyl-[acyl-carrier protein] reductase I: fabI.
10) Pimeloyl-[acyl-carrier protein] methyl ester => Pimeloyl-[acyl-carrier protein]. Reaction R09725. No gene is listed for this step.

Heme biosynthesis, bacteria, glutamyl-tRNA => coproporphyrin III => heme (module M00926, partly present)
1) L-Glutamyl-tRNA(Glu) => (S)-4-Amino-5-oxopentanoate. Reaction R04109 (hemA), as in step 2 of module M00121.
2) (S)-4-Amino-5-oxopentanoate => 5-Aminolevulinate. Reaction R02272 (hemL), as in step 3 of module M00121.
3) 5-Aminolevulinate => Porphobilinogen. Reaction R00036 (hemB), as in step 4 of module M00121.
4) Porphobilinogen => Hydroxymethylbilane. Reaction R00084 (hemC), as in step 5 of module M00121.
5) Hydroxymethylbilane => Uroporphyrinogen III. Reaction R03165 (EC599_4471), as in step 6 of module M00121.
6) Uroporphyrinogen III => Coproporphyrinogen III. Reaction R03197 (hemE), as in step 7 of module M00121.
7) Coproporphyrinogen III => Coproporphyrin III. Coproporphyrinogen III + 3 Oxygen <=> Coproporphyrin III + 3 Hydrogen peroxide (R04178, EC 1.3.3.15). Catalysed by protoporphyrinogen/coproporphyrinogen III oxidase: hemG.
8) Coproporphyrin III => Fe-coproporphyrin III. Fe-coproporphyrin III + 2 H+ <=> Coproporphyrin III + Fe2+ (R11329, EC 4.99.1.9). Catalysed by protoporphyrin/coproporphyrin ferrochelatase: hemZ.
9) Fe-coproporphyrin III => Heme. Reaction R11522. No gene is listed for this step.

C1-unit interconversion, prokaryotes (module M00140, partly present)
1) Tetrahydrofolate => 5,10-Methylenetetrahydrofolate. 5,10-Methylenetetrahydrofolate + Glycine + H2O <=> Tetrahydrofolate + L-Serine (R00945, EC 2.1.2.1). Catalysed by glycine hydroxymethyltransferase: glyA (EC599_4461).
2) 5,10-Methylenetetrahydrofolate <=> 5,10-Methenyltetrahydrofolate. 5,10-Methylenetetrahydrofolate + NADP+ <=> 5,10-Methenyltetrahydrofolate + NADPH (R01220, EC 1.5.1.5). Catalysed by methylenetetrahydrofolate dehydrogenase (NADP+) / methenyltetrahydrofolate cyclohydrolase: folD (EC599_0811).
3) 5,10-Methenyltetrahydrofolate <=> 10-Formyltetrahydrofolate. 5,10-Methenyltetrahydrofolate + H2O <=> 10-Formyltetrahydrofolate + H+ (R01655, EC 3.5.4.9). Catalysed by methylenetetrahydrofolate dehydrogenase (NADP+) / methenyltetrahydrofolate cyclohydrolase: folD.
4) 10-Formyltetrahydrofolate => Tetrahydrofolate. Reaction R00943. No gene is listed for this step.

Adenine ribonucleotide biosynthesis, IMP => ADP,ATP (module M00049, partly present)
1) IMP => N6-(1,2-Dicarboxyethyl)-AMP. Reaction R01135. No gene is listed for this step.
2) N6-(1,2-Dicarboxyethyl)-AMP => AMP. Reaction R01083. No gene is listed for this step.
3) AMP => ADP. ATP + AMP <=> 2 ADP (R00127, EC 2.7.4.3). Catalysed by adenylate kinase: adk (EC599_1311).
4) ADP => ATP. ATP + NDP <=> ADP + Nucleoside triphosphate (R00331, EC 2.7.4.6). Catalysed by nucleoside-diphosphate kinase: ndk.

Lipoic acid biosynthesis, plants and bacteria, octanoyl-ACP => dihydrolipoyl-E2/H (module M00881, partly present)
1) Octanoyl-[acp] => [Lipoyl-carrier protein E2]-N6-octanoyl-L-lysine. Reaction R12427. No gene is listed for this step.
2) [Lipoyl-carrier protein E2]-N6-octanoyl-L-lysine => Enzyme N6-(dihydrolipoyl)lysine. [Lipoyl-carrier protein E2]-N6-octanoyl-L-lysine + [Fe-S] cluster scaffold protein carrying a [4Fe-4S]2+ cluster + 2 S-Adenosyl-L-methionine + 2 Reduced [2Fe-2S] ferredoxin + 8 H+ <=> Enzyme N6-(dihydrolipoyl)lysine + [Fe-S] cluster scaffold protein + 2 Hydrogen sulfide + 4 Fe2+ + 2 L-Methionine + 2 5'-Deoxyadenosine + 2 Oxidized [2Fe-2S] ferredoxin (R12423, EC 2.8.1.8). Catalysed by lipoyl synthase: lipA (EC599_5791).
3) From the substrate of step 1: Octanoyl-[acp] => [Glycine cleavage system H]-N6-octanoyl-L-lysine. Reaction R12428. No gene is listed for this step.
4) [Glycine cleavage system H]-N6-octanoyl-L-lysine => Dihydrolipoylprotein. [Glycine cleavage system H]-N6-octanoyl-L-lysine + [Fe-S] cluster scaffold protein carrying a [4Fe-4S]2+ cluster + 2 S-Adenosyl-L-methionine + 2 Reduced [2Fe-2S] ferredoxin + 8 H+ <=> Dihydrolipoylprotein + [Fe-S] cluster scaffold protein + 2 Hydrogen sulfide + 4 Fe2+ + 2 L-Methionine + 2 5'-Deoxyadenosine + 2 Oxidized [2Fe-2S] ferredoxin (R12424, EC 2.8.1.8). Catalysed by lipoyl synthase: lipA.

Further reactions
  Demethylmenaquinol => Menaquinol. Demethylmenaquinol + S-Adenosyl-L-methionine <=> Menaquinol + S-Adenosyl-L-homocysteine (R09736, EC 2.1.1.163). Catalysed by demethylmenaquinone methyltransferase / 2-methoxy-6-polyprenyl-1,4-benzoquinol methylase: ubiE (EC599_4421).
  4-Hydroxybenzoate + all-trans-Polyprenyl diphosphate => 4-Hydroxy-3-polyprenylbenzoate. all-trans-Polyprenyl diphosphate + 4-Hydroxybenzoate <=> 4-Hydroxy-3-polyprenylbenzoate + Diphosphate (R05000, EC 2.5.1.39). Catalysed by 4-hydroxybenzoate polyprenyltransferase: ubiA (EC599_2211).
  4-Hydroxy-3-polyprenylbenzoate => 2-Polyprenylphenol. 2-Polyprenylphenol + CO2 <=> 4-Hydroxy-3-polyprenylbenzoate (R04985, EC 4.1.1.98). Catalysed by flavin prenyltransferase: EC599_2221.
  2-Methoxy-6-all-trans-polyprenyl-1,4-benzoquinol => 5-Methoxy-2-methyl-3-(all-trans-polyprenyl)benzene-1,4-diol. S-Adenosyl-L-methionine + 2-Methoxy-6-all-trans-polyprenyl-1,4-benzoquinol <=> S-Adenosyl-L-homocysteine + 5-Methoxy-2-methyl-3-(all-trans-polyprenyl)benzene-1,4-diol (R09737, EC 2.1.1.201). Catalysed by demethylmenaquinone methyltransferase / 2-methoxy-6-polyprenyl-1,4-benzoquinol methylase: ubiE.
  Pimeloyl-[acyl-carrier protein] => 8-Amino-7-oxononanoate. Pimeloyl-[acyl-carrier protein] + L-Alanine <=> 8-Amino-7-oxononanoate + Acyl-carrier protein + CO2 (R10124, EC 2.3.1.47). Catalysed by 8-amino-7-oxononanoate synthase: bioF (EC599_8171).
  Pimeloyl-CoA => 8-Amino-7-oxononanoate. Pimeloyl-CoA + L-Alanine <=> 8-Amino-7-oxononanoate + CoA + CO2 (R03210, EC 2.3.1.47). Catalysed by 8-amino-7-oxononanoate synthase: bioF.
  3-[(1-Carboxyvinyl)oxy]benzoate => 6-Amino-6-deoxyfutalosine. S-Adenosyl-L-methionine + 3-[(1-Carboxyvinyl)oxy]benzoate + H2O <=> 6-Amino-6-deoxyfutalosine + L-Methionine + HCO3- (R10667, EC 2.5.1.120). Catalysed by aminodeoxyfutalosine synthase: EC599_4401.
  Dehypoxanthine futalosine => Cyclic dehypoxanthine futalosine. Dehypoxanthine futalosine + S-Adenosyl-L-methionine <=> Cyclic dehypoxanthine futalosine + 5'-Deoxyadenosine + L-Methionine (R08588, EC 1.21.98.1). Catalysed by cyclic dehypoxanthinyl futalosine synthase: EC599_8071.
  Dephospho-CoA => CoA. ATP + Dephospho-CoA <=> ADP + CoA (R00130, EC 2.7.1.24). Catalysed by dephospho-CoA kinase: EC599_5101.
  Dihydrofolate <=> Folate. Dihydrofolate + NAD+ <=> Folate + NADH + H+ (R02235, EC 1.5.1.3). Catalysed by dihydrofolate reductase: folA.
  Folate => Tetrahydrofolate. Tetrahydrofolate + 2 NAD+ <=> Folate + 2 NADH + 2 H+ (R00937, EC 1.5.1.3). Catalysed by dihydrofolate reductase: folA.
  Tetrahydrofolate <=> THF-L-glutamate. ATP + Tetrahydrofolate + L-Glutamate <=> ADP + Orthophosphate + THF-L-glutamate (R00942, EC 6.3.2.17). Catalysed by dihydrofolate synthase / folylpolyglutamate synthase: EC599_6331.
  Folate => Tetrahydrofolate. Tetrahydrofolate + 2 NADP+ <=> Folate + 2 NADPH + 2 H+ (R00940, EC 1.5.1.3). Catalysed by dihydrofolate reductase: folA.
  Dihydrofolate <=> Folate. Dihydrofolate + NADP+ <=> Folate + NADPH + H+ (R02236, EC 1.5.1.3). Catalysed by dihydrofolate reductase: folA.
  Enzyme N6-(dihydrolipoyl)lysine <=> Enzyme N6-(lipoyl)lysine. Enzyme N6-(dihydrolipoyl)lysine + NAD+ <=> Enzyme N6-(lipoyl)lysine + NADH + H+ (R07618, EC 1.8.1.4). Catalysed by dihydrolipoyl dehydrogenase: lpdA (EC599_5781).
  L-Cysteine => [Enzyme]-S-sulfanylcysteine. [Enzyme]-cysteine + L-Cysteine <=> [Enzyme]-S-sulfanylcysteine + L-Alanine (R07460, EC 2.8.1.7). Catalysed by cysteine desulfurase: EC599_2641, EC599_7511.
  Octanoic acid => [Lipoyl-carrier protein E2]-N6-octanoyl-L-lysine. ATP + Octanoic acid + Lipoyl-carrier protein E2 <=> [Lipoyl-carrier protein E2]-N6-octanoyl-L-lysine + AMP + Diphosphate (R12429, EC 6.3.1.20). Catalysed by lipoate---protein ligase: lplA (EC599_2911), lplA_1 (EC599_5191).
  7,8-Dihydrobiopterin => Tetrahydrobiopterin. Tetrahydrobiopterin + NADP+ <=> 7,8-Dihydrobiopterin + NADPH + H+ (R11765, EC 1.5.1.3). Catalysed by dihydrofolate reductase: folA.
  THF-polyglutamate <=> THF-polyglutamate. ATP + THF-polyglutamate(n) + L-Glutamate <=> ADP + Orthophosphate + THF-polyglutamate(n+1) (R04241, EC 6.3.2.17). Catalysed by dihydrofolate synthase / folylpolyglutamate synthase: EC599_6331.

Modules complete in this genome
  Pyrimidine ribonucleotide biosynthesis, UMP => UDP/UTP,CDP/CTP (M00052)
  Heme biosynthesis, plants and bacteria, glutamate => heme (M00121)
  Tetrahydrofolate biosynthesis, mediated by ribA and trpF, GTP => THF (M00840)
